Transport, periplasmatic in Escherichia coli EC1869 (part 6 of 6)
Subsystem of AGORA2 Escherichia coli EC1869, a genome-scale metabolic model of Escherichia coli EC1869, version 2.01. It holds 1142 reactions.

reaction | equation | compartment | EC | gene rule | PMID
SCH_57871tepp: beta-glucuronidase reaction product export SCH 57871, periplasmatic | SCH 57871 [cytosol] => SCH 57871 [periplasm] | several | - | - | -
SCH_57871tex: SCH 57871 diffusion extracellular to periplasm | SCH 57871 [extracellular space] <=> SCH 57871 [periplasm] | several | - | - | -
SELNItex: selenite diffusion extracellular to periplasm | selenite [extracellular space] <=> selenite [periplasm] | several | - | - | -
SELtex: selenate diffusion extracellular to periplasm | selenate [extracellular space] <=> selenate [periplasm] | several | - | - | -
SER_Dtex: D-serine diffusion extracellular to periplasm | D-serine [extracellular space] <=> D-serine [periplasm] | several | - | - | -
DSERt2rpp: d_Serine transport via proton symport, periplasmatic | H+ [periplasm] + D-serine [periplasm] <=> H+ [cytosol] + D-serine [cytosol] | several | - | - | -
SER_Ltex: L-serine diffusion extracellular to periplasm | L-serine [extracellular space] <=> L-serine [periplasm] | several | - | - | -
r2471pp: Major Facilitator (Mfs) Tcdb:2.A.18.8.1, periplasmatic | H+ [periplasm] + L-serine [periplasm] => H+ [cytosol] + L-serine [cytosol] | several | - | - | -
r2526pp: Major Facilitator (Mfs) Tcdb:2.A.1.44.1, periplasmatic | L-serine [periplasm] <=> L-serine [cytosol] | several | - | - | -
SFND_1689_GLCtex: Nw 1689 Acyl Glucuronide diffusion extracellular to periplasm | Nw 1689 Acyl Glucuronide [extracellular space] <=> Nw 1689 Acyl Glucuronide [periplasm] | several | - | - | -
SFND_1689_GLCt2pp: Glucuronate transport in via proton symport Nw 1689 Acyl Glucuronide, periplasmatic | H+ [periplasm] + Nw 1689 Acyl Glucuronide [periplasm] => H+ [cytosol] + Nw 1689 Acyl Glucuronide [cytosol] | several | - | - | -
SFND_1689tepp: beta-glucuronidase reaction product export Nw 1689 (N-Dealkylated Safinamide), periplasmatic | Nw 1689 (N-Dealkylated Safinamide) [cytosol] => Nw 1689 (N-Dealkylated Safinamide) [periplasm] | several | - | - | -
SFND_1689tex: Nw 1689 (N-Dealkylated Safinamide) diffusion extracellular to periplasm | Nw 1689 (N-Dealkylated Safinamide) [extracellular space] <=> Nw 1689 (N-Dealkylated Safinamide) [periplasm] | several | - | - | -
SFTZ_GLCtex: Sulfathiazole Glucuronide diffusion extracellular to periplasm | Sulfathiazole Glucuronide [extracellular space] <=> Sulfathiazole Glucuronide [periplasm] | several | - | - | -
SFTZ_GLCt2pp: Glucuronate transport in via proton symport Sulfathiazole Glucuronide, periplasmatic | H+ [periplasm] + Sulfathiazole Glucuronide [periplasm] => H+ [cytosol] + Sulfathiazole Glucuronide [cytosol] | several | - | - | -
SFTZtepp: beta-glucuronidase reaction product export Sulfathiazole, periplasmatic | Sulfathiazole [cytosol] => Sulfathiazole [periplasm] | several | - | - | -
SFTZtex: Sulfathiazole diffusion extracellular to periplasm | Sulfathiazole [extracellular space] <=> Sulfathiazole [periplasm] | several | - | - | -
SHEMEtex: Siroheme diffusion extracellular to periplasm | Siroheme [extracellular space] <=> Siroheme [periplasm] | several | - | - | -
SHEMEabcpp: Siroheme transport via ABC system, periplasmatic | ATP [cytosol] + H2O [cytosol] + Siroheme [periplasm] => ADP [cytosol] + H+ [cytosol] + phosphate [cytosol] + Siroheme [cytosol] | several | - | - | -
SIMVGLUCtex: simvastatin-acyl-glucuronide diffusion extracellular to periplasm | simvastatin-acyl-glucuronide [extracellular space] <=> simvastatin-acyl-glucuronide [periplasm] | several | - | - | -
SIMVGLUCt2pp: Glucuronate transport in via proton symport simvastatin-acyl-glucuronide, periplasmatic | H+ [periplasm] + simvastatin-acyl-glucuronide [periplasm] => H+ [cytosol] + simvastatin-acyl-glucuronide [cytosol] | several | - | - | -
SMAP_GLCtex: 2-Sulfamoylacetylphenol Glucuronide diffusion extracellular to periplasm | 2-Sulfamoylacetylphenol Glucuronide [extracellular space] <=> 2-Sulfamoylacetylphenol Glucuronide [periplasm] | several | - | - | -
SMAP_GLCt2pp: Glucuronate transport in via proton symport 2-Sulfamoylacetylphenol Glucuronide, periplasmatic | H+ [periplasm] + 2-Sulfamoylacetylphenol Glucuronide [periplasm] => H+ [cytosol] + 2-Sulfamoylacetylphenol Glucuronide [cytosol] | several | - | - | -
SMAPtepp: beta-glucuronidase reaction product export 2-Sulfamoylacetylphenol, periplasmatic | 2-Sulfamoylacetylphenol [cytosol] => 2-Sulfamoylacetylphenol [periplasm] | several | - | - | -
SMAPtex: 2-Sulfamoylacetylphenol diffusion extracellular to periplasm | 2-Sulfamoylacetylphenol [extracellular space] <=> 2-Sulfamoylacetylphenol [periplasm] | several | - | - | -
SMVACIDtepp: beta-glucuronidase reaction product export simvastatin dihydroxy acid form, periplasmatic | simvastatin dihydroxy acid form [cytosol] => simvastatin dihydroxy acid form [periplasm] | several | - | - | -
SMVACIDtex: simvastatin dihydroxy acid form diffusion extracellular to periplasm | simvastatin dihydroxy acid form [extracellular space] <=> simvastatin dihydroxy acid form [periplasm] | several | - | - | -
SN38Gtex: SN38 glucuronide diffusion extracellular to periplasm | SN38 glucuronide [extracellular space] <=> SN38 glucuronide [periplasm] | several | - | - | -
SN38Gt2pp: Glucuronate transport in via proton symport SN38 glucuronide, periplasmatic | H+ [periplasm] + SN38 glucuronide [periplasm] => H+ [cytosol] + SN38 glucuronide [cytosol] | several | - | - | -
SN38tepp: beta-glucuronidase reaction product export SN-38 (active metabolite of irinotecan), periplasmatic | SN-38 [cytosol] => SN-38 [periplasm] | several | - | - | -
SN38tex: SN-38 diffusion extracellular to periplasm | SN-38 [extracellular space] <=> SN-38 [periplasm] | several | - | - | -
SO4tex: sulfate diffusion extracellular to periplasm | sulfate [extracellular space] <=> sulfate [periplasm] | several | - | - | -
SO4t2pp: sulfate transport in via proton symport, periplasmatic | H+ [periplasm] + sulfate [periplasm] <=> H+ [cytosol] + sulfate [cytosol] | several | - | - | -
SULabcpp: sulfate transport via ABC system, periplasmatic | ATP [cytosol] + H2O [cytosol] + sulfate [periplasm] => ADP [cytosol] + H+ [cytosol] + phosphate [cytosol] + sulfate [cytosol] | several | 3.6.3.25 | - | -
SPMDtex: Spermidine diffusion extracellular to periplasm | Spermidine [extracellular space] <=> Spermidine [periplasm] | several | - | - | -
SPMDabcpp: spermidine transport via ABC system, periplasmatic | ATP [cytosol] + H2O [cytosol] + Spermidine [periplasm] => ADP [cytosol] + H+ [cytosol] + phosphate [cytosol] + Spermidine [cytosol] | several | 3.6.3.31 | - | -
SPZ_GLCtex: Sulfinpyrazone Glucuronide diffusion extracellular to periplasm | Sulfinpyrazone Glucuronide [extracellular space] <=> Sulfinpyrazone Glucuronide [periplasm] | several | - | - | -
SPZ_GLCt2pp: Glucuronate transport in via proton symport Sulfinpyrazone Glucuronide, periplasmatic | H+ [periplasm] + Sulfinpyrazone Glucuronide [periplasm] => H+ [cytosol] + Sulfinpyrazone Glucuronide [cytosol] | several | - | - | -
SPZ_SFN_GLCtex: Sulfinpyrazone Sulfone Glucuronide diffusion extracellular to periplasm | Sulfinpyrazone Sulfone Glucuronide [extracellular space] <=> Sulfinpyrazone Sulfone Glucuronide [periplasm] | several | - | - | -
SPZ_SFN_GLCt2pp: Glucuronate transport in via proton symport Sulfinpyrazone Sulfone Glucuronide, periplasmatic | H+ [periplasm] + Sulfinpyrazone Sulfone Glucuronide [periplasm] => H+ [cytosol] + Sulfinpyrazone Sulfone Glucuronide [cytosol] | several | - | - | -
SPZ_SFNtepp: beta-glucuronidase reaction product export Sulfinpyrazone Sulfone, periplasmatic | Sulfinpyrazone Sulfone [cytosol] => Sulfinpyrazone Sulfone [periplasm] | several | - | - | -
SPZ_SFNtex: Sulfinpyrazone Sulfone diffusion extracellular to periplasm | Sulfinpyrazone Sulfone [extracellular space] <=> Sulfinpyrazone Sulfone [periplasm] | several | - | - | -
SPZtepp: beta-glucuronidase reaction product export Sulfinpyrazone, periplasmatic | Sulfinpyrazone [cytosol] => Sulfinpyrazone [periplasm] | several | - | - | -
SPZtex: Sulfinpyrazone diffusion extracellular to periplasm | Sulfinpyrazone [extracellular space] <=> Sulfinpyrazone [periplasm] | several | - | - | -
STG_M3tex: Sitagliptin M3 (Ether Glucuronide Conjugate Of A Hydroxylated Derivative) diffusion extracellular to periplasm | Sitagliptin M3 (Ether Glucuronide Conjugate Of A Hydroxylated Derivative) [extracellular space] <=> Sitagliptin M3 (Ether Glucuronide Conjugate Of A Hydroxylated Derivative) [periplasm] | several | - | - | -
STG_M3t2pp: Glucuronate transport in via proton symport Sitagliptin M3 (Ether Glucuronide Conjugate Of A Hydroxylated Derivative), periplasm... <Preview truncated at 128 characters> | H+ [periplasm] + Sitagliptin M3 (Ether Glucuronide Conjugate Of A Hydroxylated Derivative) [periplasm] => H+ [cytosol] + Sitagliptin M3 (Ether Glucuronide Conjugate Of A Hydroxylated Derivative) [cytosol] | several | - | - | -
STG_M4tex: Sitagliptin M4 (N-Carbomyl Glucuronide Conjugate) diffusion extracellular to periplasm | Sitagliptin M4 (N-Carbomyl Glucuronide Conjugate) [extracellular space] <=> Sitagliptin M4 (N-Carbomyl Glucuronide Conjugate) [periplasm] | several | - | - | -
STG_M4t2pp: Glucuronate transport in via proton symport Sitagliptin M4 (N-Carbomyl Glucuronide Conjugate), periplasmatic | H+ [periplasm] + Sitagliptin M4 (N-Carbomyl Glucuronide Conjugate) [periplasm] => H+ [cytosol] + Sitagliptin M4 (N-Carbomyl Glucuronide Conjugate) [cytosol] | several | - | - | -
STGtepp: beta-glucuronidase reaction product export Sitagliptin, periplasmatic | Sitagliptin [cytosol] => Sitagliptin [periplasm] | several | - | - | -
STGtex: Sitagliptin diffusion extracellular to periplasm | Sitagliptin [extracellular space] <=> Sitagliptin [periplasm] | several | - | - | -
SUCRtex: Sucrose diffusion extracellular to periplasm | Sucrose [extracellular space] <=> Sucrose [periplasm] | several | - | - | -
SUCptspp: sucrose transport via PEP:Pyr PTS, periplasmatic | Phosphoenolpyruvate [cytosol] + Sucrose [periplasm] => Pyruvate [cytosol] + Sucrose 6-phosphate [cytosol] | several | - | - | -
SULFACtex: sulfoacetate diffusion extracellular to periplasm | sulfoacetate [extracellular space] <=> sulfoacetate [periplasm] | several | - | - | -
SULFACabcpp: sulfoacetate transport via ABC system, periplasmatic | ATP [cytosol] + H2O [cytosol] + sulfoacetate [periplasm] => ADP [cytosol] + H+ [cytosol] + phosphate [cytosol] + sulfoacetate [cytosol] | several | - | - | -
S_4OH_WARF_GLCtex: S-4-Hydroxywarfarin Glucuronate diffusion extracellular to periplasm | S-4-Hydroxywarfarin Glucuronate [extracellular space] <=> S-4-Hydroxywarfarin Glucuronate [periplasm] | several | - | - | -
S_4OH_WARF_GLCt2pp: Glucuronate transport in via proton symport S-4-Hydroxywarfarin Glucuronate, periplasmatic | S-4-Hydroxywarfarin Glucuronate [periplasm] + H+ [periplasm] => S-4-Hydroxywarfarin Glucuronate [cytosol] + H+ [cytosol] | several | - | - | -
S_4OH_WARFtepp: beta-glucuronidase reaction product export S-4-Hydroxywarfarin, periplasmatic | S-4-Hydroxywarfarin [cytosol] => S-4-Hydroxywarfarin [periplasm] | several | - | - | -
S_4OH_WARFtex: S-4-Hydroxywarfarin diffusion extracellular to periplasm | S-4-Hydroxywarfarin [extracellular space] <=> S-4-Hydroxywarfarin [periplasm] | several | - | - | -
S_6OH_WARF_GLCtex: S-6-Hydroxywarfarin Glucuronate diffusion extracellular to periplasm | S-6-Hydroxywarfarin Glucuronate [extracellular space] <=> S-6-Hydroxywarfarin Glucuronate [periplasm] | several | - | - | -
S_6OH_WARF_GLCt2pp: Glucuronate transport in via proton symport S-6-Hydroxywarfarin Glucuronate, periplasmatic | S-6-Hydroxywarfarin Glucuronate [periplasm] + H+ [periplasm] => S-6-Hydroxywarfarin Glucuronate [cytosol] + H+ [cytosol] | several | - | - | -
S_6OH_WARFtepp: beta-glucuronidase reaction product export S-6-Hydroxywarfarin, periplasmatic | S-6-Hydroxywarfarin [cytosol] => S-6-Hydroxywarfarin [periplasm] | several | - | - | -
S_6OH_WARFtex: S-6-Hydroxywarfarin diffusion extracellular to periplasm | S-6-Hydroxywarfarin [extracellular space] <=> S-6-Hydroxywarfarin [periplasm] | several | - | - | -
TAGURtex: D-Tagaturonate diffusion extracellular to periplasm | D-Tagaturonate [extracellular space] <=> D-Tagaturonate [periplasm] | several | - | - | -
TAGURabcpp: D-Tagaturonate transport via ABC system, periplasmatic | ATP [cytosol] + H2O [cytosol] + D-Tagaturonate [periplasm] => ADP [cytosol] + H+ [cytosol] + phosphate [cytosol] + D-Tagaturonate [cytosol] | several | - | - | -
TATtex: N-(2-Methyl-3-Chlorophenyl)-Anthranilic Acid diffusion extracellular to periplasm | N-(2-Methyl-3-Chlorophenyl)-Anthranilic Acid [extracellular space] <=> N-(2-Methyl-3-Chlorophenyl)-Anthranilic Acid [periplasm] | several | - | - | -
TATt2pp: Glucuronate transport in via proton symport N-(2-Methyl-3-Chlorophenyl)-Anthranilic Acid, periplasmatic | H+ [periplasm] + N-(2-Methyl-3-Chlorophenyl)-Anthranilic Acid [periplasm] => H+ [cytosol] + N-(2-Methyl-3-Chlorophenyl)-Anthranilic Acid [cytosol] | several | - | - | -
TAURtex: Taurine diffusion extracellular to periplasm | Taurine [extracellular space] <=> Taurine [periplasm] | several | - | - | -
TAURabcpp: taurine transport via ABC system, periplasmatic | ATP [cytosol] + H2O [cytosol] + Taurine [periplasm] => ADP [cytosol] + H+ [cytosol] + phosphate [cytosol] + Taurine [cytosol] | several | 3.6.3.36 | - | -
TCHOLAtex: Taurocholate diffusion extracellular to periplasm | taurocholate [extracellular space] <=> taurocholate [periplasm] | several | - | - | -
TDCHOLAtex: taurochenodeoxycholate diffusion extracellular to periplasm | taurochenodeoxycholate [extracellular space] <=> taurochenodeoxycholate [periplasm] | several | - | - | -
TDECHOLAtex: Taurodeoxycholic acid diffusion extracellular to periplasm | Taurodeoxycholic acid [extracellular space] <=> Taurodeoxycholic acid [periplasm] | several | - | - | -
TGZ_GLCtex: Troglitazone Glucuronide diffusion extracellular to periplasm | Troglitazone Glucuronide [extracellular space] <=> Troglitazone Glucuronide [periplasm] | several | - | - | -
TGZ_GLCt2pp: Glucuronate transport in via proton symport Troglitazone Glucuronide, periplasmatic | H+ [periplasm] + Troglitazone Glucuronide [periplasm] => H+ [cytosol] + Troglitazone Glucuronide [cytosol] | several | - | - | -
TGZtepp: beta-glucuronidase reaction product export Troglitazone, periplasmatic | Troglitazone [cytosol] => Troglitazone [periplasm] | several | - | - | -
TGZtex: Troglitazone diffusion extracellular to periplasm | Troglitazone [extracellular space] <=> Troglitazone [periplasm] | several | - | - | -
THFtepp: Tetrahydrofolate secretion, periplasmatic | 5,6,7,8-Tetrahydrofolate [cytosol] => 5,6,7,8-Tetrahydrofolate [periplasm] | several | - | - | -
THFtex: 5,6,7,8-Tetrahydrofolate diffusion extracellular to periplasm | 5,6,7,8-Tetrahydrofolate [extracellular space] <=> 5,6,7,8-Tetrahydrofolate [periplasm] | several | - | - | -
THMtex: Thiamin diffusion extracellular to periplasm | Thiamin [extracellular space] <=> Thiamin [periplasm] | several | - | - | -
THMabcpp: thiamine transport via ABC system, periplasmatic | ATP [cytosol] + H2O [cytosol] + Thiamin [periplasm] => ADP [cytosol] + H+ [cytosol] + phosphate [cytosol] + Thiamin [cytosol] | several | - | - | -
THMtepp: Thiamine export via diffusion, periplasmatic | Thiamin [cytosol] => Thiamin [periplasm] | several | - | - | -
THR_Ltex: L-threonine diffusion extracellular to periplasm | L-threonine [extracellular space] <=> L-threonine [periplasm] | several | - | - | -
THRt2rpp: L-threonine reversible transport via proton symport, periplasmatic | H+ [periplasm] + L-threonine [periplasm] <=> H+ [cytosol] + L-threonine [cytosol] | several | - | - | -
THSACMPtepp: beta-glucuronidase reaction product export thiomethyl-sulphoxide-conjugate-acetaminophen, periplasmatic | thiomethyl-sulphoxide-conjugate-acetaminophen [cytosol] => thiomethyl-sulphoxide-conjugate-acetaminophen [periplasm] | several | - | - | -
THSACMPtex: thiomethyl-sulphoxide-conjugate-acetaminophen diffusion extracellular to periplasm | thiomethyl-sulphoxide-conjugate-acetaminophen [extracellular space] <=> thiomethyl-sulphoxide-conjugate-acetaminophen [periplasm] | several | - | - | -
THYMDtex: Thymidine diffusion extracellular to periplasm | Thymidine [extracellular space] <=> Thymidine [periplasm] | several | - | - | -
THMDt2rpp: Thymidine Transport in via Proton Symport Reversible, periplasmatic | H+ [periplasm] + Thymidine [periplasm] <=> H+ [cytosol] + Thymidine [cytosol] | several | - | - | -
THMDt4pp: Thymidine Transport in via Sodium Symport, periplasmatic | Sodium [periplasm] + Thymidine [periplasm] => Sodium [cytosol] + Thymidine [cytosol] | several | - | - | -
TLF_A_1Atepp: beta-glucuronidase reaction product export Tolfenamic Acid 1A, periplasmatic | Tolfenamic Acid 1A [cytosol] => Tolfenamic Acid 1A [periplasm] | several | - | - | -
TLF_A_1Atex: Tolfenamic Acid 1A diffusion extracellular to periplasm | Tolfenamic Acid 1A [extracellular space] <=> Tolfenamic Acid 1A [periplasm] | several | - | - | -
TLF_A_1Btepp: beta-glucuronidase reaction product export Tolfenamic Acid 1B, periplasmatic | Tolfenamic Acid 1B [cytosol] => Tolfenamic Acid 1B [periplasm] | several | - | - | -
TLF_A_1Btex: Tolfenamic Acid 1B diffusion extracellular to periplasm | Tolfenamic Acid 1B [extracellular space] <=> Tolfenamic Acid 1B [periplasm] | several | - | - | -
TLF_A_1Xtepp: beta-glucuronidase reaction product export Tolfenamic Acid 1X, periplasmatic | Tolfenamic Acid 1X [cytosol] => Tolfenamic Acid 1X [periplasm] | several | - | - | -
TLF_A_1Xtex: Tolfenamic Acid 1X diffusion extracellular to periplasm | Tolfenamic Acid 1X [extracellular space] <=> Tolfenamic Acid 1X [periplasm] | several | - | - | -
TLF_A_2Atepp: beta-glucuronidase reaction product export Tolfenamic Acid 2A, periplasmatic | Tolfenamic Acid 2A [cytosol] => Tolfenamic Acid 2A [periplasm] | several | - | - | -
TLF_A_2Atex: Tolfenamic Acid 2A diffusion extracellular to periplasm | Tolfenamic Acid 2A [extracellular space] <=> Tolfenamic Acid 2A [periplasm] | several | - | - | -
TLF_A_2tepp: beta-glucuronidase reaction product export Tolfenamic Acid 2, periplasmatic | Tolfenamic Acid 2 [cytosol] => Tolfenamic Acid 2 [periplasm] | several | - | - | -
TLF_A_2tex: Tolfenamic Acid 2 diffusion extracellular to periplasm | Tolfenamic Acid 2 [extracellular space] <=> Tolfenamic Acid 2 [periplasm] | several | - | - | -
TLF_A_3tepp: beta-glucuronidase reaction product export Tolfenamic Acid 3, periplasmatic | Tolfenamic Acid 3 [cytosol] => Tolfenamic Acid 3 [periplasm] | several | - | - | -
TLF_A_3tex: Tolfenamic Acid 3 diffusion extracellular to periplasm | Tolfenamic Acid 3 [extracellular space] <=> Tolfenamic Acid 3 [periplasm] | several | - | - | -
TLF_A_4tepp: beta-glucuronidase reaction product export Tolfenamic Acid 4, periplasmatic | Tolfenamic Acid 4 [cytosol] => Tolfenamic Acid 4 [periplasm] | several | - | - | -
TLF_A_4tex: Tolfenamic Acid 4 diffusion extracellular to periplasm | Tolfenamic Acid 4 [extracellular space] <=> Tolfenamic Acid 4 [periplasm] | several | - | - | -
TLF_A_M1tex: N-(2-Hydroxymethyl-3-Chlorophenyl)-Anthranilic Acid  diffusion extracellular to periplasm | N-(2-Hydroxymethyl-3-Chlorophenyl)-Anthranilic Acid [extracellular space] <=> N-(2-Hydroxymethyl-3-Chlorophenyl)-Anthranilic Acid [periplasm] | several | - | - | -
TLF_A_M1t2pp: Glucuronate transport in via proton symport N-(2-Hydroxymethyl-3-Chlorophenyl)-Anthranilic Acid, periplasmatic | H+ [periplasm] + N-(2-Hydroxymethyl-3-Chlorophenyl)-Anthranilic Acid [periplasm] => H+ [cytosol] + N-(2-Hydroxymethyl-3-Chlorophenyl)-Anthranilic Acid [cytosol] | several | - | - | -
TLF_A_M2tex: N-(2-Hydroxymethyl-3-Chloro-4-Hydroxyphenyl)-Anthranilic Acid  diffusion extracellular to periplasm | N-(2-Hydroxymethyl-3-Chloro-4-Hydroxyphenyl)-Anthranilic Acid [extracellular space] <=> N-(2-Hydroxymethyl-3-Chloro-4-Hydroxyphenyl)-Anthranilic Acid [periplasm] | several | - | - | -
TLF_A_M2t2pp: Glucuronate transport in via proton symport N-(2-Hydroxymethyl-3-Chloro-4-Hydroxyphenyl)-Anthranilic Acid, periplasmatic | H+ [periplasm] + N-(2-Hydroxymethyl-3-Chloro-4-Hydroxyphenyl)-Anthranilic Acid [periplasm] => H+ [cytosol] + N-(2-Hydroxymethyl-3-Chloro-4-Hydroxyphenyl)-Anthranilic Acid [cytosol] | several | - | - | -
TLF_A_M3tex: N-(2-Formyl-3-Chlorophenyl) Anthranilic Acid  diffusion extracellular to periplasm | N-(2-Formyl-3-Chlorophenyl) Anthranilic Acid [extracellular space] <=> N-(2-Formyl-3-Chlorophenyl) Anthranilic Acid [periplasm] | several | - | - | -
TLF_A_M3t2pp: Glucuronate transport in via proton symport N-(2-Formyl-3-Chlorophenyl) Anthranilic Acid, periplasmatic | H+ [periplasm] + N-(2-Formyl-3-Chlorophenyl) Anthranilic Acid [periplasm] => H+ [cytosol] + N-(2-Formyl-3-Chlorophenyl) Anthranilic Acid [cytosol] | several | - | - | -
TLF_A_M4Atex: Tolfenamic Acid M4A diffusion extracellular to periplasm | Tolfenamic Acid M4A [extracellular space] <=> Tolfenamic Acid M4A [periplasm] | several | - | - | -
TLF_A_M4At2pp: Glucuronate transport in via proton symport Tolfenamic Acid M4A, periplasmatic | H+ [periplasm] + Tolfenamic Acid M4A [periplasm] => H+ [cytosol] + Tolfenamic Acid M4A [cytosol] | several | - | - | -
TLF_A_M4tex: N-(2-Methyl-3- Chloro-4-Hydroxyphenyl)-Anthranilic Acid  diffusion extracellular to periplasm | N-(2-Methyl-3- Chloro-4-Hydroxyphenyl)-Anthranilic Acid [extracellular space] <=> N-(2-Methyl-3- Chloro-4-Hydroxyphenyl)-Anthranilic Acid [periplasm] | several | - | - | -
TLF_A_M4t2pp: Glucuronate transport in via proton symport N-(2-Methyl-3- Chloro-4-Hydroxyphenyl)-Anthranilic Acid, periplasmatic | H+ [periplasm] + N-(2-Methyl-3- Chloro-4-Hydroxyphenyl)-Anthranilic Acid [periplasm] => H+ [cytosol] + N-(2-Methyl-3- Chloro-4-Hydroxyphenyl)-Anthranilic Acid [cytosol] | several | - | - | -
TLF_A_M5Atex: Tolfenamic Acid M5A diffusion extracellular to periplasm | Tolfenamic Acid M5A [extracellular space] <=> Tolfenamic Acid M5A [periplasm] | several | - | - | -
TLF_A_M5At2pp: Glucuronate transport in via proton symport Tolfenamic Acid M5A, periplasmatic | H+ [periplasm] + Tolfenamic Acid M5A [periplasm] => H+ [cytosol] + Tolfenamic Acid M5A [cytosol] | several | - | - | -
TLF_A_M5Btex: Tolfenamic Acid M5B diffusion extracellular to periplasm | Tolfenamic Acid M5B [extracellular space] <=> Tolfenamic Acid M5B [periplasm] | several | - | - | -
TLF_A_M5Bt2pp: Glucuronate transport in via proton symport Tolfenamic Acid M5B, periplasmatic | H+ [periplasm] + Tolfenamic Acid M5B [periplasm] => H+ [cytosol] + Tolfenamic Acid M5B [cytosol] | several | - | - | -
TLF_A_M5tex: N-(2-Methyl-3-Chloro-5-Hydroxyphenyl)-Anthranilic Acid  diffusion extracellular to periplasm | N-(2-Methyl-3-Chloro-5-Hydroxyphenyl)-Anthranilic Acid [extracellular space] <=> N-(2-Methyl-3-Chloro-5-Hydroxyphenyl)-Anthranilic Acid [periplasm] | several | - | - | -
TLF_A_M5t2pp: Glucuronate transport in via proton symport N-(2-Methyl-3-Chloro-5-Hydroxyphenyl)-Anthranilic Acid, periplasmatic | H+ [periplasm] + N-(2-Methyl-3-Chloro-5-Hydroxyphenyl)-Anthranilic Acid [periplasm] => H+ [cytosol] + N-(2-Methyl-3-Chloro-5-Hydroxyphenyl)-Anthranilic Acid [cytosol] | several | - | - | -
TLF_A_M5tepp: beta-glucuronidase reaction product export N-(2-Methyl-3-Chloro-5-Hydroxyphenyl)-Anthranilic Acid, periplasmatic | N-(2-Methyl-3-Chloro-5-Hydroxyphenyl)-Anthranilic Acid [cytosol] => N-(2-Methyl-3-Chloro-5-Hydroxyphenyl)-Anthranilic Acid [periplasm] | several | - | - | -
TLF_A_M6tex: N-(2-Carboxy-3-Chlorophenyl)-Anthranilic Acid  diffusion extracellular to periplasm | N-(2-Carboxy-3-Chlorophenyl)-Anthranilic Acid [extracellular space] <=> N-(2-Carboxy-3-Chlorophenyl)-Anthranilic Acid [periplasm] | several | - | - | -
TLF_A_M6t2pp: Glucuronate transport in via proton symport N-(2-Carboxy-3-Chlorophenyl)-Anthranilic Acid, periplasmatic | H+ [periplasm] + N-(2-Carboxy-3-Chlorophenyl)-Anthranilic Acid [periplasm] => H+ [cytosol] + N-(2-Carboxy-3-Chlorophenyl)-Anthranilic Acid [cytosol] | several | - | - | -
TLF_A_M9tex: N-(2-Methyl-3-Chloro-4-Metoxyphenyl)-Anthranilic Acid  diffusion extracellular to periplasm | N-(2-Methyl-3-Chloro-4-Metoxyphenyl)-Anthranilic Acid [extracellular space] <=> N-(2-Methyl-3-Chloro-4-Metoxyphenyl)-Anthranilic Acid [periplasm] | several | - | - | -
TLF_A_M9t2pp: Glucuronate transport in via proton symport N-(2-Methyl-3-Chloro-4-Metoxyphenyl)-Anthranilic Acid, periplasmatic | H+ [periplasm] + N-(2-Methyl-3-Chloro-4-Metoxyphenyl)-Anthranilic Acid [periplasm] => H+ [cytosol] + N-(2-Methyl-3-Chloro-4-Metoxyphenyl)-Anthranilic Acid [cytosol] | several | - | - | -
TLF_Atepp: beta-glucuronidase reaction product export Tolfenamic Acid, periplasmatic | Tolfenamic Acid [cytosol] => Tolfenamic Acid [periplasm] | several | - | - | -
TLF_Atex: Tolfenamic Acid diffusion extracellular to periplasm | Tolfenamic Acid [extracellular space] <=> Tolfenamic Acid [periplasm] | several | - | - | -
TLMS_GLCtex: Telmisartan Glucuronide diffusion extracellular to periplasm | Telmisartan Glucuronide [extracellular space] <=> Telmisartan Glucuronide [periplasm] | several | - | - | -
TLMS_GLCt2pp: Glucuronate transport in via proton symport Telmisartan Glucuronide, periplasmatic | H+ [periplasm] + Telmisartan Glucuronide [periplasm] => H+ [cytosol] + Telmisartan Glucuronide [cytosol] | several | - | - | -
TLMStepp: beta-glucuronidase reaction product export Telmisartan, periplasmatic | Telmisartan [cytosol] => Telmisartan [periplasm] | several | - | - | -
TLMStex: Telmisartan diffusion extracellular to periplasm | Telmisartan [extracellular space] <=> Telmisartan [periplasm] | several | - | - | -
TMACMPtepp: beta-glucuronidase reaction product export thiomethyl-conjugate-acetaminophen, periplasmatic | thiomethyl-conjugate-acetaminophen [cytosol] => thiomethyl-conjugate-acetaminophen [periplasm] | several | - | - | -
TMACMPtex: thiomethyl-conjugate-acetaminophen diffusion extracellular to periplasm | thiomethyl-conjugate-acetaminophen [extracellular space] <=> thiomethyl-conjugate-acetaminophen [periplasm] | several | - | - | -
TMAOtex: Trimethylamine N-oxide diffusion extracellular to periplasm | Trimethylamine N-oxide [extracellular space] <=> Trimethylamine N-oxide [periplasm] | several | - | - | -
TMAtex: trimethylamine diffusion extracellular to periplasm | trimethylamine [extracellular space] <=> trimethylamine [periplasm] | several | - | - | -
TOLCP_AC_GLCtex: Tolcapone N-Acetyl Amino Glucuronide diffusion extracellular to periplasm | Tolcapone N-Acetyl Amino Glucuronide [extracellular space] <=> Tolcapone N-Acetyl Amino Glucuronide [periplasm] | several | - | - | -
TOLCP_AC_GLCt2pp: Glucuronate transport in via proton symport Tolcapone N-Acetyl Amino Glucuronide, periplasmatic | H+ [periplasm] + Tolcapone N-Acetyl Amino Glucuronide [periplasm] => H+ [cytosol] + Tolcapone N-Acetyl Amino Glucuronide [cytosol] | several | - | - | -
TOLCP_ACtepp: beta-glucuronidase reaction product export Tolcapone N-Acetyl Amino Metabolite, periplasmatic | Tolcapone N-Acetyl Amino Metabolite [cytosol] => Tolcapone N-Acetyl Amino Metabolite [periplasm] | several | - | - | -
TOLCP_ACtex: Tolcapone N-Acetyl Amino Metabolite diffusion extracellular to periplasm | Tolcapone N-Acetyl Amino Metabolite [extracellular space] <=> Tolcapone N-Acetyl Amino Metabolite [periplasm] | several | - | - | -
TOLCP_AM_GLCtex: Tolcapone Amine Glucuronide diffusion extracellular to periplasm | Tolcapone Amine Glucuronide [extracellular space] <=> Tolcapone Amine Glucuronide [periplasm] | several | - | - | -
TOLCP_AM_GLCt2pp: Glucuronate transport in via proton symport Tolcapone Amine Glucuronide, periplasmatic | H+ [periplasm] + Tolcapone Amine Glucuronide [periplasm] => H+ [cytosol] + Tolcapone Amine Glucuronide [cytosol] | several | - | - | -
TOLCP_AMtepp: beta-glucuronidase reaction product export Tolcapone Amine Derivative, periplasmatic | Tolcapone Amine Derivative [cytosol] => Tolcapone Amine Derivative [periplasm] | several | - | - | -
TOLCP_AMtex: Tolcapone Amine Derivative diffusion extracellular to periplasm | Tolcapone Amine Derivative [extracellular space] <=> Tolcapone Amine Derivative [periplasm] | several | - | - | -
TOLCP_GLCtex: Tolcapone 3-Beta-D-Glucuronide diffusion extracellular to periplasm | Tolcapone 3-Beta-D-Glucuronide [extracellular space] <=> Tolcapone 3-Beta-D-Glucuronide [periplasm] | several | - | - | -
TOLCP_GLCt2pp: Glucuronate transport in via proton symport Tolcapone 3-Beta-D-Glucuronide, periplasmatic | H+ [periplasm] + Tolcapone 3-Beta-D-Glucuronide [periplasm] => H+ [cytosol] + Tolcapone 3-Beta-D-Glucuronide [cytosol] | several | - | - | -
TOLCPtepp: beta-glucuronidase reaction product export Tolcapone?Ñ?è, periplasmatic | Tolcapone [cytosol] => Tolcapone [periplasm] | several | - | - | -
TOLCPtex: Tolcapone?Ñ?è diffusion extracellular to periplasm | Tolcapone [extracellular space] <=> Tolcapone [periplasm] | several | - | - | -
TPNOHtepp: beta-glucuronidase reaction product export Tempol Hydroxylamine, periplasmatic | Tempol Hydroxylamine [cytosol] => Tempol Hydroxylamine [periplasm] | several | - | - | -
TPNOHtex: Tempol Hydroxylamine diffusion extracellular to periplasm | Tempol Hydroxylamine [extracellular space] <=> Tempol Hydroxylamine [periplasm] | several | - | - | -
TPNO_1GLC_4Gtex: Tempol 1-O-Glucuronide And 4-O-Glucoside diffusion extracellular to periplasm | Tempol 1-O-Glucuronide And 4-O-Glucoside [extracellular space] <=> Tempol 1-O-Glucuronide And 4-O-Glucoside [periplasm] | several | - | - | -
TPNO_1GLC_4Gt2pp: Glucuronate transport in via proton symport Tempol 1-O-Glucuronide And 4-O-Glucoside, periplasmatic | H+ [periplasm] + Tempol 1-O-Glucuronide And 4-O-Glucoside [periplasm] => H+ [cytosol] + Tempol 1-O-Glucuronide And 4-O-Glucoside [cytosol] | several | - | - | -
TPNO_4GLCtex: Tempol 4-O-Glucuronide diffusion extracellular to periplasm | Tempol 4-O-Glucuronide [extracellular space] <=> Tempol 4-O-Glucuronide [periplasm] | several | - | - | -
TPNO_4GLCt2pp: Glucuronate transport in via proton symport Tempol 4-O-Glucuronide, periplasmatic | H+ [periplasm] + Tempol 4-O-Glucuronide [periplasm] => H+ [cytosol] + Tempol 4-O-Glucuronide [cytosol] | several | - | - | -
TPNO_4Gtepp: beta-glucuronidase reaction product export Tempol 4-O-Glucoside, periplasmatic | Tempol 4-O-Glucoside [cytosol] => Tempol 4-O-Glucoside [periplasm] | several | - | - | -
TPNO_4Gtex: Tempol 4-O-Glucoside diffusion extracellular to periplasm | Tempol 4-O-Glucoside [extracellular space] <=> Tempol 4-O-Glucoside [periplasm] | several | - | - | -
TREtex: Trehalose diffusion extracellular to periplasm | Trehalose [extracellular space] <=> Trehalose [periplasm] | several | - | - | -
TREptspp: trehalose transport via PEP:Pyr PTS, periplasmatic | Phosphoenolpyruvate [cytosol] + Trehalose [periplasm] => Pyruvate [cytosol] + alpha,alpha-Trehalose 6-phosphate [cytosol] | several | 2.7.1.69 | - | -
TRP_Ltex: L-tryptophan diffusion extracellular to periplasm | L-tryptophan [extracellular space] <=> L-tryptophan [periplasm] | several | - | - | -
TRPt2rpp: L-tryptophan reversible transport via proton symport, periplasmatic | H+ [periplasm] + L-tryptophan [periplasm] <=> H+ [cytosol] + L-tryptophan [cytosol] | several | - | - | -
TSACMGLUCtex: thiomethyl-sulphoxide-acetaminophen-glucuronide diffusion extracellular to periplasm | thiomethyl-sulphoxide-acetaminophen-glucuronide [extracellular space] <=> thiomethyl-sulphoxide-acetaminophen-glucuronide [periplasm] | several | - | - | -
TSACMGLUCt2pp: Glucuronate transport in via proton symport thiomethyl-sulphoxide-acetaminophen-glucuronide, periplasmatic | H+ [periplasm] + thiomethyl-sulphoxide-acetaminophen-glucuronide [periplasm] => H+ [cytosol] + thiomethyl-sulphoxide-acetaminophen-glucuronide [cytosol] | several | - | - | -
TSULtex: thiosulfate(2-) diffusion extracellular to periplasm | thiosulfate(2-) [extracellular space] <=> thiosulfate(2-) [periplasm] | several | - | - | -
TSULabcpp: thiosulfate transport via ABC system, periplasmatic | ATP [cytosol] + H2O [cytosol] + thiosulfate(2-) [periplasm] => ADP [cytosol] + H+ [cytosol] + phosphate [cytosol] + thiosulfate(2-) [cytosol] | several | 3.6.3.25 | - | -
TTDCAtex: tetradecanoate (n-C14:0) diffusion extracellular to periplasm | tetradecanoate (n-C14:0) [extracellular space] <=> tetradecanoate (n-C14:0) [periplasm] | several | - | - | -
TTDCAt2pp: Tetradecanoate transport via proton symport, periplasmatic | H+ [periplasm] + tetradecanoate (n-C14:0) [periplasm] => H+ [cytosol] + tetradecanoate (n-C14:0) [cytosol] | several | - | - | -
TYR_Ltex: L-tyrosine diffusion extracellular to periplasm | L-tyrosine [extracellular space] <=> L-tyrosine [periplasm] | several | - | - | -
TYRt2rpp: L-tyrosine reversible transport via proton symport, periplasmatic | H+ [periplasm] + L-tyrosine [periplasm] <=> H+ [cytosol] + L-tyrosine [cytosol] | several | - | - | -
URAtex: uracil diffusion extracellular to periplasm | uracil [extracellular space] <=> uracil [periplasm] | several | - | - | -
URAt2pp: uracil transport in via proton symport, periplasmatic | H+ [periplasm] + uracil [periplasm] => H+ [cytosol] + uracil [cytosol] | several | - | - | -
URItex: Uridine diffusion extracellular to periplasm | Uridine [extracellular space] <=> Uridine [periplasm] | several | - | - | -
URIt2rpp: Uridine Transport in via Proton Symport Reversible, periplasmatic | H+ [periplasm] + Uridine [periplasm] <=> H+ [cytosol] + Uridine [cytosol] | several | - | - | -
URIt4pp: Uridine Transport in via Sodium Symport, periplasmatic | Sodium [periplasm] + Uridine [periplasm] => Sodium [cytosol] + Uridine [cytosol] | several | - | - | -
VAL_Ltex: L-valine diffusion extracellular to periplasm | L-valine [extracellular space] <=> L-valine [periplasm] | several | - | - | -
VALabcpp: L-valine transport via ABC system, periplasmatic | ATP [cytosol] + H2O [cytosol] + L-valine [periplasm] => ADP [cytosol] + H+ [cytosol] + phosphate [cytosol] + L-valine [cytosol] | several | - | - | -
VALt2rpp: L-valine reversible transport via proton symport, periplasmatic | H+ [periplasm] + L-valine [periplasm] <=> H+ [cytosol] + L-valine [cytosol] | several | - | - | -
VALt4pp: L-Valine Transport in via Sodium Symport, periplasmatic | Sodium [periplasm] + L-valine [periplasm] => Sodium [cytosol] + L-valine [cytosol] | several | - | - | -
XANtex: Xanthine diffusion extracellular to periplasm | Xanthine [extracellular space] <=> Xanthine [periplasm] | several | - | - | -
XANt2pp: xanthine transport in via proton symport, periplasmatic | H+ [periplasm] + Xanthine [periplasm] => H+ [cytosol] + Xanthine [cytosol] | several | - | - | -
XYL_Dtex: aldehydo-D-xylose diffusion extracellular to periplasm | aldehydo-D-xylose [extracellular space] <=> aldehydo-D-xylose [periplasm] | several | - | - | -
XYLabcpp: D-xylose transport via ABC system, periplasmatic | ATP [cytosol] + H2O [cytosol] + aldehydo-D-xylose [periplasm] => ADP [cytosol] + H+ [cytosol] + phosphate [cytosol] + aldehydo-D-xylose [cytosol] | several | - | - | -
XYLtpp: D-Xylose Reversible Transport, periplasmatic | aldehydo-D-xylose [periplasm] <=> aldehydo-D-xylose [cytosol] | several | - | - | -
ZN2tex: Zinc diffusion extracellular to periplasm | Zinc [extracellular space] <=> Zinc [periplasm] | several | - | - | -
ZNabcpp: zinc transport via ABC system, periplasmatic | ATP [cytosol] + H2O [cytosol] + Zinc [periplasm] => ADP [cytosol] + H+ [cytosol] + phosphate [cytosol] + Zinc [cytosol] | several | 3.6.3.5 | - | -